One subsystem of Lactobacillus mucosae DSM 13345 (Tjmoutinho/Lactobacillus), a genome-scale metabolic model of Limosilactobacillus mucosae DSM 13345: 4 reactions and 4 genes.
The model file names no subsystems; reactions are grouped by the subsystem or pathway that their identifiers have in BiGG, VMH, KEGG or MetaCyc, so a group may be only a fragment of its pathway.

- L-Glutamate ⇌ D-Glutamate in the cytosol. glutamate racemase (EC 5.1.1.3), encoded by 1423771_._3_._peg_._1564 or 1423771_._3_._peg_._1313.
- D-Glutamate ⇌ H2O + 5-Oxo-D-proline in the cytosol. D-glutamate hydro-lyase (cyclizing; 5-oxo-D-proline-forming) (EC 4.2.1.48), encoded by 1423771_._3_._peg_._905.
- ATP + D-Glutamate + UDP-N-acetylmuramoyl-L-alanine → ADP + Phosphate + H+ + UDP-N-acetylmuramoyl-L-alanyl-D-glutamate in the cytosol. UDP-N-acetylmuramoyl-L-alanine:D-glutamate ligase(ADP-forming) (EC 6.3.2.9), encoded by 1423771_._3_._peg_._363.
- ATP + L-Alanine + UDP-MurNAc → ADP + Phosphate + H+ + UDP-N-acetylmuramoyl-L-alanine in the cytosol. UDP-N-acetylmuramate:L-alanine ligase (ADP-forming) (EC 6.3.2.8), no gene assigned.

Genes: 1423771_._3_._peg_._905, 1423771_._3_._peg_._363, 1423771_._3_._peg_._1564, 1423771_._3_._peg_._1313

Subsystem: D-Glutamine and D-glutamate metabolism